Organism: Saccharomyces cerevisiae S288C
Source: YMDB

Reactions of these enzymes among the pathway's metabolites
1. PA(14:1(9Z)/14:1(11Z)) + Hydrogen Ion + Cytidine triphosphate => Pyrophosphate + CDP-DG(14:1(9Z)/14:1(11Z)); enzyme: Phosphatidate cytidylyltransferase (CDS1), Phosphatidate cytidylyltransferase, mitochondrial (TAM41)
2. CDP-DG(14:1(9Z)/14:1(11Z)) + Glycerol 3-phosphate => PGP(16:0/16:0) + Hydrogen Ion + Cytidine monophosphate; enzyme: CDP-diacylglycerol--glycerol-3-phosphate 3-phosphatidyltransferase (PGS1)
3. PGP(16:0/16:0) + water => phosphate + PG(16:0/16:0); enzyme: Phosphatidylglycerophosphatase GEP4, mitochondrial (GEP4)
4. PG(16:0/16:0) + CDP-DG(18:0/18:1(11Z)) => Cytidine monophosphate + Hydrogen Ion + CL(14:1(9Z)/14:1(11Z)/18:0/18:1(11Z)); enzyme: Cardiolipin synthase (CRD1)
5. CL(14:1(9Z)/14:1(11Z)/18:0/18:1(11Z)) => 1-MLCL(0:0/16:0/16:0/16:0); enzyme: Cld1p (N1P9W4)
6. 2-MLCL(16:0/16:0/16:0/0:0) => CL(14:1(9Z)/14:1(11Z)/18:0/18:1(11Z)); enzyme: Taz1p (N1NWI7)

Proteins
Probable 1-acyl-sn-glycerol-3-phosphate acyltransferase (SLC1, YDL052C, P33333); Glycerol-3-phosphate O-acyltransferase 1 (GPT1, YBL011W, P32784); Glycerol-3-phosphate O-acyltransferase 2 (GPT2, YKR067W, P36148); Lysophospholipid acyltransferase (ALE1, YOR175C, Q08548); CDP-diacylglycerol--glycerol-3-phosphate 3-phosphatidyltransferase (PGS1, YCL004W, P25578); Phosphatidate cytidylyltransferase (CDS1, YBR029C, P38221); Cardiolipin synthase (CRD1, YDL142C, Q07560); Lipase 5 (TGL5, YOR081C, Q12043); Lipase 4 (TGL4, YKR089C, P36165); Phosphatidylglycerophosphatase GEP4, mitochondrial (GEP4, YHR100C, P38812); Taz1p (N1NWI7); Cld1p (N1P9W4); Mitochondrial distribution and morphology protein 35 (MDM35, YKL053C-A, O60200); Mitochondrial distribution and morphology protein 10 (MDM10, YAL010C, P18409); Maintenance of mitochondrial morphology protein 1 (MMM1, YLL006W, P41800); Mitochondrial distribution and morphology protein 34 (MDM34, YGL219C, P53083); Phosphatidate cytidylyltransferase, mitochondrial (TAM41, YGR046W, P53230); Protein UPS1, mitochondrial (UPS1, YLR193C, Q05776); Lysophosphatidic acid:oleoyl-CoA acyltransferase 1 (LOA1, YPR139C, Q06508); Mitochondrial distribution and morphology protein 12 (MDM12, YOL009C, Q92328)

Metabolites
Coenzyme A; Glycerol 3-phosphate; Pyrophosphate; LPA(16:0/0:0); Cytidine triphosphate; Palmityl-CoA; Dihydroxyacetone phosphate; Cytidine monophosphate; NADPH; NADP; hexadec-2-enoyl-CoA; palmitoyl-CoA; hydron; water; phosphate; PA(16:0/16:1(9Z)); CL(14:1(9Z)/14:1(11Z)/18:0/18:1(11Z)); 1-MLCL(0:0/16:0/16:0/16:0); 2-MLCL(16:0/16:0/16:0/0:0); CDP-DG(14:1(9Z)/14:1(11Z)); CDP-DG(18:0/18:1(11Z)); PA(14:1(9Z)/14:1(11Z)); PGP(16:0/16:0); PG(16:0/16:0); Glycerone phosphate

Pathway: Cardiolipin Biosynthesis CL(14:1(9Z)/14:1(11Z)/18:0/18:1(11Z)) (PW010464)